One subsystem of iCY1106 (Fxe/biomodels), a genome-scale metabolic model of an organism or community that the file does not name: 8 reactions and 5 genes.

1. Oxidoreductases, EC 1.14.-.-
   2 H+ + oxygen + alpha-Pinene + 2 Electron <=> H2O + Pinocarveol  (mitochondrion)
   Genes: MA-055-93

2. Oxidoreductases, EC 1.14.-.-
   2 H+ + oxygen + alpha-Pinene + 2 Electron <=> H2O + Pinocarveol  (cytoplasm)
   Genes: MA-213-430

3. Oxidoreductases, EC 1.14.13.-
   NADH + H+ + oxygen + alpha-Pinene => nad+ + H2O + alpha-Pinene-oxide  (mitochondrion)
   Genes: MA-334-200

4. Oxidoreductases, EC 1.2.1.-
   H2O + nad+ + (Z)-2-Methyl-5-isopropylhexa-2,5-dienal => H+ + NADH + cis-2-Methyl-5-isopropylhexa-2,5-dienoic acid  (cytoplasm)
   Genes: MA-115-3

5. Oxidoreductases, EC 1.2.1.-
   H2O + nad+ + Geranial <=> 2 H+ + NADH + Geranic acid  (cytoplasm)
   Genes: MA-115-3

6. Oxidoreductases, EC 1.2.1.-
   H2O + nad+ + (R)-(+)-Citronellal => H+ + NADH + Citronellate  (cytoplasm)
   Genes: MA-115-3

7. Oxidoreductases, EC 1.2.1.-
   H2O + nad+ + (S)-(-)-Citronellal => H+ + NADH + Citronellate  (cytoplasm)
   Genes: MA-115-3

8. Oxidoreductases, EC 2.3.1.-
   CoA + 2,6-Dimethyl-5-methylene-3-oxo-heptanoyl-CoA <=> propionyl-coa + 3-Isopropylbut-3-enoyl-CoA  (cytoplasm)
   Genes: MA-189-464

Subsystem: Metabolism of terpenoids and polyketides:Limonene and pinene degradation